Pathway: Phenylalanine metabolism - Clavispora lusitaniae ATCC 42720
KEGG pathway clu00360
Organism: Clavispora lusitaniae ATCC 42720 (Eukaryotes > Fungi > Ascomycetes > Pichiomycetes)
Derived from the reference map by orthology, which does not show that the pathway is active here.
Class: Metabolism > Amino acid metabolism

Reactions:
* Phenylacetic acid => 2-Hydroxyphenylacetate. Phenylacetic acid + [Reduced NADPH---hemoprotein reductase] + Oxygen <=> 2-Hydroxyphenylacetate + [Oxidized NADPH---hemoprotein reductase] + H2O (R05487, EC 1.14.14.54). Catalysed by phenylacetate 2-hydroxylase: CLUG_05046.
* Phenylpyruvate <=> L-Phenylalanine. L-Phenylalanine + 2-Oxoglutarate <=> Phenylpyruvate + L-Glutamate (R00694, EC 2.6.1.1, 2.6.1.5, 2.6.1.57, 2.6.1.9). Catalysed by histidinol-phosphate aminotransferase: CLUG_00256; aromatic amino acid aminotransferase I / 2-aminoadipate transaminase: CLUG_00783; aromatic amino acid aminotransferase II: CLUG_04493; aspartate aminotransferase, cytoplasmic: CLUG_01486, CLUG_04333; aspartate aminotransferase, mitochondrial: CLUG_00422.
* Phenylpyruvate => 2-Hydroxyphenylacetate. Phenylpyruvate + Oxygen <=> 2-Hydroxyphenylacetate + CO2 (R01372, EC 1.13.11.27). Catalysed by 4-hydroxyphenylpyruvate dioxygenase: CLUG_05505.
* Phenylpyruvate => Phenylacetaldehyde. Phenylpyruvate <=> Phenylacetaldehyde + CO2 (R01377, EC 4.1.1.-). Catalysed by phenylpyruvate decarboxylase: CLUG_00983.
* 2-Phenylacetamide => Phenylacetic acid. 2-Phenylacetamide + H2O <=> Phenylacetic acid + Ammonia (R02540, EC 3.5.1.4). Catalysed by amidase: CLUG_03156, CLUG_01914, CLUG_02409, CLUG_01208.
* L-Phenylalanine <=> Phenylpyruvate. L-Phenylalanine + Pyruvate <=> Phenylpyruvate + L-Alanine (R00692, EC 2.6.1.58). Catalysed by aromatic amino acid aminotransferase II: CLUG_04493.
* Phenethylamine <=> Phenylacetaldehyde. Phenethylamine + Oxygen + H2O <=> Phenylacetaldehyde + Ammonia + Hydrogen peroxide (R02613, EC 1.4.3.21). Catalysed by primary-amine oxidase: CLUG_00771, CLUG_05800.
